Pathway: Chloroalkane and chloroalkene degradation - Bacillus pumilus MTCC B6033
KEGG pathway bpum00625
Organism: Bacillus pumilus MTCC B6033 (Prokaryotes > Bacteria > Bacilli > Bacillus)
The steps and any description are KEGG's general ones. This genome's genes are matched to them by orthology.
Only part of this genome's gene assignments is listed here.
Class: Metabolism > Xenobiotics biodegradation and metabolism

Reactions
  Formaldehyde => Formate. Formaldehyde + NAD+ + H2O <=> Formate + NADH + H+ (R00604, EC 1.2.1.46). Catalysed by glutathione-independent formaldehyde dehydrogenase: BW16_12790.
  Chloroacetaldehyde => Chloroacetic acid. Chloroacetaldehyde + NAD+ + H2O <=> Chloroacetic acid + NADH + H+ (R05286, EC 1.2.1.3). Catalysed by aldehyde dehydrogenase (NAD+): BW16_09750, BW16_10190, BW16_18275.
  trans-3-Chloroallyl aldehyde => trans-3-Chloroacrylic acid. trans-3-Chloroallyl aldehyde + H2O <=> trans-3-Chloroacrylic acid + 2 H+ (R05237, EC 1.2.1.3). Catalysed by aldehyde dehydrogenase (NAD+): BW16_09750, BW16_10190, BW16_18275.
  cis-3-Chloroallyl aldehyde => cis-3-Chloroacrylic acid. cis-3-Chloroallyl aldehyde + H2O <=> cis-3-Chloroacrylic acid + 2 H+ (R05238, EC 1.2.1.3). Catalysed by aldehyde dehydrogenase (NAD+): BW16_09750, BW16_10190, BW16_18275.
